1292.160 (emmamglass/PATHGENN): Valine, leucine and isoleucine degradation
Organism: Staphylococcus warneri
15 reactions and 11 genes.
The model file names no subsystems; reactions are grouped by the subsystem or pathway that their identifiers have in BiGG, VMH, KEGG or MetaCyc, so a group may be only a fragment of its pathway.
Gene identifiers with a prefix, such as sdo:SD1155_05560, appear to be sequence matches in KEGG and can belong to other species.

1. Valine Transaminase, EC 2.6.1.42, 2.6.1.6
   L-Valine + 2-Oxoglutarate <-> 3-Methyl-2-oxobutanoate + L-Glutamate  (cytosol)
   Genes: sdo:SD1155_05560

2. Isoleucine Transaminase, EC 2.6.1.42
   L-Isoleucine + 2-Oxoglutarate <-> 3MOP + L-Glutamate  (cytosol)
   Genes: sdo:SD1155_05560

3. BRANCHED-CHAINAMINOTRANSFERLEU-RXN, EC 2.6.1.42, 2.6.1.6, 2.6.1.67
   L-Leucine + 2-Oxoglutarate <-> 4MOP + L-Glutamate  (cytosol)
   Genes: sdo:SD1155_05560

4. 3-methyl-2-oxobutanoate dehydrogenase, 4-Methyl-2-oxopentanoate transforming, EC 1.2.4.4
   TPP + H+ + 4MOP <-> 3-Methyl-1-hydroxybutyl-TPP + CO2  (cytosol)
   Genes: sdo:SD1155_09655 or swa:A284_06150 or sta:STHERM_c19760

5. L-leucine:NAD+ oxidoreductase(deaminating), EC 1.4.1.9
   L-Leucine + H2O + NAD <-> 4MOP + NADH + NH3 + H+  (cytosol)
   Genes: sdo:SD1155_04945

6. 3-methyl-2-oxobutanoate dehydrogenase, 3-Methyl-2-oxopentanoate transforming, EC 1.2.4.4
   TPP + H+ + 3MOP <-> 2-Methyl-1-hydroxybutyl-TPP + CO2  (cytosol)
   Genes: sdo:SD1155_09655 or swa:A284_06150 or sta:STHERM_c19760

7. 3-methyl-2-oxobutanoate dehydrogenase, EC 1.2.4.4
   TPP + H+ + 3-Methyl-2-oxobutanoate <-> CO2 + 2-Methyl-1-hydroxypropyl-TPP  (cytosol)
   Genes: sdo:SD1155_09655 or swa:A284_06150 or sta:STHERM_c19760

8. 3-methyl-2-oxobutanoate dehydrogenase, 2-Methyl-1-hydroxypropyl-ThPP transforming, EC 1.2.4.4
   2-Methyl-1-hydroxypropyl-TPP + Lipoamide <-> TPP + S-(2-Methylpropionyl)-dihydrolipoamide  (cytosol)
   Genes: sdo:SD1155_09655 or swa:A284_06150 or sta:STHERM_c19760

9. Dihydrolipoyllysine-Residue (2-Methylpropanoyl)Transferase, Isobutyryl-Coa Forming, EC 2.3.1.168
   CoA + S-(2-Methylpropionyl)-dihydrolipoamide <-> Isobutyryl-CoA + Dihydrolipoamide  (cytosol)
   Genes: swa:A284_06155

10. L-Valine:NAD+ oxidoreductase(deaminating), EC 1.4.1.-, 1.4.1.23, 1.4.1.9
   H2O + NAD + L-Valine <-> NADH + NH3 + H+ + 3-Methyl-2-oxobutanoate  (cytosol)
   Genes: sdo:SD1155_04945

11. (S)-3-Hydroxyisobutyryl-CoA hydro-lyase, EC 4.2.1.17
   Methacrylyl-CoA + H2O <-> (S)-3-Hydroxyisobutyryl-CoA  (cytosol)
   Genes: dex:HWD60_13890

12. Enoyl-Coa Hydratase, 3-Hydroxyisovaleryl-Coa Forming, EC 4.2.1.17
   Dimethylacryloyl-CoA + H2O <-> 3-Hydroxyisovaleryl-CoA  (cytosol)
   Genes: dex:HWD60_13890

13. Unsaturated Acyl-Coa Hydratase, EC 4.2.1.17
   2-methyl-3-hydroxy-butyryl-CoA <-> Tiglyl-CoA + H2O  (cytosol)
   Genes: dex:HWD60_13890

14. 3-Hydroxy-2-methylpropanoate:NAD+ oxidoreductase, EC 1.1.1.31, 1.1.1.35
   (2R)-3-hydroxy-2-methylpropanoate + NAD <-> (2S)-2-methyl-3-oxopropanoate + NADH + H+  (cytosol)
   Genes: rhj:HZY79_16025

15. (S)-Methylmalonate semialdehyde:NAD+ oxidoreductase, EC 1.2.1.3
   3-Oxo-2-methylpropanoate + H2O + NAD <-> Methylmalonate + NADH + 2 H+  (cytosol)
   Genes: swa:A284_04405 or sdo:SD1155_00320 or swa:A284_01890

Genes: sdo:SD1155_05560, dex:HWD60_13890, rhj:HZY79_16025, sdo:SD1155_09655, swa:A284_06150, sta:STHERM_c19760, swa:A284_06155, swa:A284_04405, sdo:SD1155_00320, swa:A284_01890, sdo:SD1155_04945